MetaCyc:sucrose biosynthesis I (from photosynthesis) in an organism or community that the file does not name
Subsystem of Model Exported from COBRA Toolbox (emilpaulitz/PCM), a genome-scale metabolic model of an organism or community that the file does not name. It holds 7 reactions and 27 genes.

reaction | equation | compartment | EC | gene rule | PMID
R00762: D-Fructose-1,6-bisphosphate 1-phosphohydrolase | H2O, water + Fructose 1,6-bisphosphate → Orthophosphate + 2 H+, proton + D-Fructose 6-phosphate | chloroplast | 3.1.3.11 | HHK36_010823 or HHK36_016276 or lcl_JABCRI010000011.1_prot_KAF8397363.1_286 | -
R01061: D-glyceraldehyde-3-phosphate:NAD+ oxidoreductase (phosphorylating) | Nicotinamide adenine dinucleotide + Orthophosphate + Glyceraldehyde 3-phosphate ⇌ Nicotinamide adenine dinucleotide - reduced + H+, proton + 3-Phospho-D-glyceroyl phosphate | chloroplast | 1.2.1.12, 1.2.1.59 | HHK36_023184 or lcl_JABCRI010000001.1_prot_KAF8412675.1_628 | -
R01068: D-fructose-1,6-bisphosphate D-glyceraldehyde-3-phosphate-lyase (glycerone-phosphate-forming) | Fructose 1,6-bisphosphate ⇌ 4 H+, proton + Dihydroxyacetone phosphate + Glyceraldehyde 3-phosphate | chloroplast | 4.1.2.13 | HHK36_010229 or HHK36_024595 or HHK36_030008 or HHK36_031260 or lcl_JABCRI010000006.1_prot_KAF8405325.1_1322 or lcl_JABCRI010000018.1_prot_KAF8390074.1_548 or lcl_JABCRI010000023.1_prot_KAF8378659.1_675 | -
R01512: ATP:3-phospho-D-glycerate 1-phosphotransferase | Adenosine 5-triphosphate + 3-Phosphoglycerate ⇌ Adenosine 5-diphosphate + 3-Phospho-D-glyceroyl phosphate | chloroplast | 2.7.2.3 | HHK36_004676 or HHK36_023195 or lcl_JABCRI010000001.1_prot_KAF8412697.1_650 or lcl_JABCRI010000003.1_prot_KAF8408612.1_68 or lcl_JABCRI010000003.1_prot_KAF8408613.1_69 | -
R02740: alpha-D-Glucose 6-phosphate ketol-isomerase | alpha-D-Glucose 6-phosphate ⇌ D-Fructose 6-phosphate | chloroplast | 5.3.1.9 | HHK36_003933 | -
R00766: UDP-glucose:D-fructose-6-phosphate 2-alpha-D-glucosyltransferase | UDP-Glucose + D-Fructose 6-phosphate → Uridine diphosphate + H+, proton + Sucrose 6'-phosphate | chloroplast | 2.4.1.14 | Potri.018G124700 or Potri.018G025100 or Potri.006G064300 or Potri.017G057800 or Potri.013G095500 or Potri.001G317600 | -
R00805: sucrose-6F-phosphate phosphohydrolase | H2O, water + Sucrose 6'-phosphate → Orthophosphate + 2 H+, proton + Sucrose | chloroplast | 3.1.3.24 | Potri.006G199800 or Potri.008G013300 or Potri.016G066100 | -

Genes: HHK36_010823, HHK36_016276, lcl_JABCRI010000011.1_prot_KAF8397363.1_286, HHK36_023184, lcl_JABCRI010000001.1_prot_KAF8412675.1_628, HHK36_010229, HHK36_024595, HHK36_030008, HHK36_031260, lcl_JABCRI010000006.1_prot_KAF8405325.1_1322, lcl_JABCRI010000018.1_prot_KAF8390074.1_548, lcl_JABCRI010000023.1_prot_KAF8378659.1_675, HHK36_004676, HHK36_023195, lcl_JABCRI010000001.1_prot_KAF8412697.1_650, lcl_JABCRI010000003.1_prot_KAF8408612.1_68, lcl_JABCRI010000003.1_prot_KAF8408613.1_69, HHK36_003933, Potri.006G199800, Potri.008G013300, Potri.016G066100, Potri.018G124700, Potri.018G025100, Potri.006G064300, Potri.017G057800, Potri.013G095500, Potri.001G317600